# Biosynthesis of secondary metabolites - Polynucleobacter paneuropaeus (part 1 of 2)
KEGG pathway poh01110
Organism: Polynucleobacter paneuropaeus (Prokaryotes > Bacteria > Betaproteobacteria > Polynucleobacter)
Projected from a reference pathway through KEGG orthologs, so not all of it need apply to this organism.
Class: Pathway map

Valine/isoleucine biosynthesis, pyruvate => valine / 2-oxobutanoate => isoleucine (module M00019, complete in this genome):
Step 1: Pyruvate <=> (S)-2-Acetolactate. (S)-2-Acetolactate + CO2 <=> 2 Pyruvate (R00226, EC 2.2.1.6). Catalysed by acetolactate synthase I/II/III large subunit: DPM16_05150; acetolactate synthase I/III small subunit: DPM16_05145.
Step 2: (S)-2-Acetolactate <=> 3-Hydroxy-3-methyl-2-oxobutanoic acid (R05071, EC 1.1.1.86). Catalysed by ketol-acid reductoisomerase: DPM16_05140.
Step 3: 3-Hydroxy-3-methyl-2-oxobutanoic acid <=> (R)-2,3-Dihydroxy-3-methylbutanoate. (R)-2,3-Dihydroxy-3-methylbutanoate + NADP+ <=> 3-Hydroxy-3-methyl-2-oxobutanoic acid + NADPH + H+ (R04440, EC 1.1.1.86). Catalysed by ketol-acid reductoisomerase: DPM16_05140.
Alternative to steps 2-3: (S)-2-Acetolactate => (R)-2,3-Dihydroxy-3-methylbutanoate. (R)-2,3-Dihydroxy-3-methylbutanoate + NADP+ <=> (S)-2-Acetolactate + NADPH + H+ (R04439, EC 1.1.1.86). Catalysed by ketol-acid reductoisomerase: DPM16_05140.
Step 4: (R)-2,3-Dihydroxy-3-methylbutanoate <=> 3-Methyl-2-oxobutanoic acid. (R)-2,3-Dihydroxy-3-methylbutanoate <=> 3-Methyl-2-oxobutanoic acid + H2O (R04441, EC 4.2.1.9). Catalysed by dihydroxy-acid dehydratase: ilvD (DPM16_02540).
Step 5: 3-Methyl-2-oxobutanoic acid <=> L-Valine. L-Valine + 2-Oxoglutarate <=> 3-Methyl-2-oxobutanoic acid + L-Glutamate (R01214, EC 2.6.1.42). Catalysed by branched-chain amino acid aminotransferase: DPM16_06960.
Step 6: New starting compound: 2-Oxobutanoate <=> (S)-2-Aceto-2-hydroxybutanoate. Pyruvate + 2-Oxobutanoate <=> (S)-2-Aceto-2-hydroxybutanoate + CO2 (R08648, EC 2.2.1.6). Catalysed by acetolactate synthase I/II/III large subunit: DPM16_05150; acetolactate synthase I/III small subunit: DPM16_05145.
Step 7: (S)-2-Aceto-2-hydroxybutanoate <=> (R)-3-Hydroxy-3-methyl-2-oxopentanoate (R05069, EC 1.1.1.86). Catalysed by ketol-acid reductoisomerase: DPM16_05140.
Step 8: (R)-3-Hydroxy-3-methyl-2-oxopentanoate <=> (R)-2,3-Dihydroxy-3-methylpentanoate. (R)-2,3-Dihydroxy-3-methylpentanoate + NADP+ <=> (R)-3-Hydroxy-3-methyl-2-oxopentanoate + NADPH + H+ (R05068, EC 1.1.1.86). Catalysed by ketol-acid reductoisomerase: DPM16_05140.
Step 9: (R)-2,3-Dihydroxy-3-methylpentanoate <=> (S)-3-Methyl-2-oxopentanoic acid. (R)-2,3-Dihydroxy-3-methylpentanoate <=> (S)-3-Methyl-2-oxopentanoic acid + H2O (R05070, EC 4.2.1.9). Catalysed by dihydroxy-acid dehydratase: ilvD.
Step 10: (S)-3-Methyl-2-oxopentanoic acid <=> L-Isoleucine. L-Isoleucine + 2-Oxoglutarate <=> (S)-3-Methyl-2-oxopentanoic acid + L-Glutamate (R02199, EC 2.6.1.42). Catalysed by branched-chain amino acid aminotransferase: DPM16_06960.

Histidine biosynthesis, PRPP => histidine (module M00026, complete in this genome):
Step 1: 5-Phospho-alpha-D-ribose 1-diphosphate <=> 1-(5-Phospho-D-ribosyl)-ATP. 1-(5-Phospho-D-ribosyl)-ATP + Diphosphate <=> ATP + 5-Phospho-alpha-D-ribose 1-diphosphate (R01071, EC 2.4.2.17). Catalysed by ATP phosphoribosyltransferase: DPM16_00570; ATP phosphoribosyltransferase regulatory subunit: DPM16_03525.
Step 2: 1-(5-Phospho-D-ribosyl)-ATP <=> Phosphoribosyl-AMP. 1-(5-Phospho-D-ribosyl)-ATP + H2O <=> Phosphoribosyl-AMP + Diphosphate (R04035, EC 3.6.1.31). Catalysed by phosphoribosyl-ATP pyrophosphohydrolase: DPM16_00610.
Step 3: Phosphoribosyl-AMP <=> 5-(5-Phospho-D-ribosylaminoformimino)-1-(5-phosphoribosyl)-imidazole-4-carboxamide. Phosphoribosyl-AMP + H2O <=> 5-(5-Phospho-D-ribosylaminoformimino)-1-(5-phosphoribosyl)-imidazole-4-carboxamide (R04037, EC 3.5.4.19). Catalysed by phosphoribosyl-AMP cyclohydrolase: DPM16_00605.
Step 4: 5-(5-Phospho-D-ribosylaminoformimino)-1-(5-phosphoribosyl)-imidazole-4-carboxamide <=> N-(5'-Phospho-D-1'-ribulosylformimino)-5-amino-1-(5''-phospho-D-ribosyl)-4-imidazolecarboxamide (R04640, EC 5.3.1.16). Catalysed by phosphoribosylformimino-5-aminoimidazole carboxamide ribotide isomerase: DPM16_00595.
Step 5: N-(5'-Phospho-D-1'-ribulosylformimino)-5-amino-1-(5''-phospho-D-ribosyl)-4-imidazolecarboxamide <=> D-erythro-1-(Imidazol-4-yl)glycerol 3-phosphate. N-(5'-Phospho-D-1'-ribulosylformimino)-5-amino-1-(5''-phospho-D-ribosyl)-4-imidazolecarboxamide + L-Glutamine <=> D-erythro-1-(Imidazol-4-yl)glycerol 3-phosphate + 1-(5'-Phosphoribosyl)-5-amino-4-imidazolecarboxamide + L-Glutamate (R04558, EC 4.3.2.10). Catalysed by imidazole glycerol-phosphate synthase subunit HisF: DPM16_00600; imidazole glycerol-phosphate synthase subunit HisH: DPM16_00590.
Step 6: D-erythro-1-(Imidazol-4-yl)glycerol 3-phosphate <=> 3-(Imidazol-4-yl)-2-oxopropyl phosphate. D-erythro-1-(Imidazol-4-yl)glycerol 3-phosphate <=> 3-(Imidazol-4-yl)-2-oxopropyl phosphate + H2O (R03457, EC 4.2.1.19). Catalysed by imidazoleglycerol-phosphate dehydratase: DPM16_00585.
Step 7: 3-(Imidazol-4-yl)-2-oxopropyl phosphate <=> L-Histidinol phosphate. L-Histidinol phosphate + 2-Oxoglutarate <=> 3-(Imidazol-4-yl)-2-oxopropyl phosphate + L-Glutamate (R03243, EC 2.6.1.9). Catalysed by histidinol-phosphate aminotransferase: DPM16_00580, DPM16_06110.
Step 8: L-Histidinol phosphate <=> L-Histidinol. Reaction R03013. No gene is listed for this step.
Step 9: L-Histidinol <=> L-Histidinal. L-Histidinol + NAD+ <=> L-Histidinal + NADH + H+ (R03012, EC 1.1.1.23). Catalysed by histidinol dehydrogenase: hisD (DPM16_00575).
Step 10: L-Histidinal <=> L-Histidine. L-Histidinal + H2O + NAD+ <=> L-Histidine + NADH + H+ (R01163, EC 1.1.1.23). Catalysed by histidinol dehydrogenase: hisD.

Heme biosynthesis, plants and bacteria, glutamate => heme (module M00121, complete in this genome):
Step 1: L-Glutamate <=> L-Glutamyl-tRNA(Glu). tRNA(Glu) + L-Glutamate + ATP <=> L-Glutamyl-tRNA(Glu) + Diphosphate + AMP (R05578, EC 6.1.1.17). Catalysed by glutamyl-tRNA synthetase: DPM16_04130.
Step 2: L-Glutamyl-tRNA(Glu) <=> (S)-4-Amino-5-oxopentanoate. L-Glutamyl-tRNA(Glu) + NADPH + H+ <=> (S)-4-Amino-5-oxopentanoate + tRNA(Glu) + NADP+ (R04109, EC 1.2.1.70). Catalysed by glutamyl-tRNA reductase: DPM16_00745.
Step 3: (S)-4-Amino-5-oxopentanoate <=> 5-Aminolevulinate. 5-Aminolevulinate <=> (S)-4-Amino-5-oxopentanoate (R02272, EC 5.4.3.8). Catalysed by glutamate-1-semialdehyde 2,1-aminomutase: hemL (DPM16_01280).
Step 4: 5-Aminolevulinate <=> Porphobilinogen. 2 5-Aminolevulinate <=> Porphobilinogen + 2 H2O (R00036, EC 4.2.1.24). Catalysed by porphobilinogen synthase: DPM16_00450.
Step 5: Porphobilinogen <=> Hydroxymethylbilane. 4 Porphobilinogen + H2O <=> Hydroxymethylbilane + 4 Ammonia (R00084, EC 2.5.1.61). Catalysed by hydroxymethylbilane synthase: DPM16_02425.
Step 6: Hydroxymethylbilane <=> Uroporphyrinogen III. Hydroxymethylbilane <=> Uroporphyrinogen III + H2O (R03165, EC 4.2.1.75). Catalysed by uroporphyrinogen-III synthase: DPM16_02430.
Step 7: Uroporphyrinogen III <=> Coproporphyrinogen III. Uroporphyrinogen III <=> Coproporphyrinogen III + 4 CO2 (R03197, EC 4.1.1.37). Catalysed by uroporphyrinogen decarboxylase: DPM16_00120.
Step 8: Coproporphyrinogen III <=> Protoporphyrinogen IX. Coproporphyrinogen III + Oxygen <=> Protoporphyrinogen IX + 2 CO2 + 2 H2O (R03220, EC 1.3.3.3). Catalysed by coproporphyrinogen III oxidase: DPM16_02250.
Step 9: Protoporphyrinogen IX => Protoporphyrin. Protoporphyrinogen IX + 3 Acceptor <=> Protoporphyrin + 3 Reduced acceptor (R12605, EC 1.3.99.-). Catalysed by protoporphyrinogen IX oxidase: DPM16_01265.
Step 10: Protoporphyrin <=> Heme. Protoporphyrin + Fe2+ <=> Heme + 2 H+ (R00310, EC 4.98.1.1). Catalysed by protoporphyrin/coproporphyrin ferrochelatase: DPM16_06740.

Shikimate pathway, phosphoenolpyruvate + erythrose-4P => chorismate (module M00022, complete in this genome):
Step 1: Phosphoenolpyruvate + D-Erythrose 4-phosphate <=> 2-Dehydro-3-deoxy-D-arabino-heptonate 7-phosphate. Phosphoenolpyruvate + D-Erythrose 4-phosphate + H2O <=> 2-Dehydro-3-deoxy-D-arabino-heptonate 7-phosphate + Orthophosphate (R01826, EC 2.5.1.54). Catalysed by 3-deoxy-7-phosphoheptulonate synthase: DPM16_06780.
Step 2: 2-Dehydro-3-deoxy-D-arabino-heptonate 7-phosphate <=> 3-Dehydroquinate. 2-Dehydro-3-deoxy-D-arabino-heptonate 7-phosphate <=> 3-Dehydroquinate + Orthophosphate (R03083, EC 4.2.3.4). Catalysed by 3-dehydroquinate synthase: DPM16_00480.
Step 3: 3-Dehydroquinate <=> 3-Dehydroshikimate. 3-Dehydroquinate <=> 3-Dehydroshikimate + H2O (R03084, EC 4.2.1.10). Catalysed by 3-dehydroquinate dehydratase II: aroQ (DPM16_01140).
Step 4: 3-Dehydroshikimate <=> Shikimate. Shikimate + NADP+ <=> 3-Dehydroshikimate + NADPH + H+ (R02413, EC 1.1.1.25). Catalysed by shikimate dehydrogenase: DPM16_01170.
Step 5: Shikimate <=> Shikimate 3-phosphate. ATP + Shikimate <=> ADP + Shikimate 3-phosphate (R02412, EC 2.7.1.71). Catalysed by shikimate kinase: DPM16_00485.
Step 6: Shikimate 3-phosphate <=> 5-O-(1-Carboxyvinyl)-3-phosphoshikimate. Phosphoenolpyruvate + Shikimate 3-phosphate <=> Orthophosphate + 5-O-(1-Carboxyvinyl)-3-phosphoshikimate (R03460, EC 2.5.1.19). Catalysed by 3-phosphoshikimate 1-carboxyvinyltransferase: aroA (DPM16_06100).
Step 7: 5-O-(1-Carboxyvinyl)-3-phosphoshikimate <=> Chorismate. 5-O-(1-Carboxyvinyl)-3-phosphoshikimate <=> Chorismate + Orthophosphate (R01714, EC 4.2.3.5). Catalysed by chorismate synthase: DPM16_04680.

Tryptophan biosynthesis, chorismate => tryptophan (module M00023, complete in this genome):
Step 1: Chorismate <=> Anthranilate. Chorismate + Ammonia <=> Anthranilate + Pyruvate + H2O (R00985, EC 4.1.3.27). Catalysed by anthranilate synthase component I: DPM16_00810; anthranilate synthase component II: DPM16_00805. Alternatively: Chorismate + L-Glutamine <=> Anthranilate + Pyruvate + L-Glutamate (R00986, EC 4.1.3.27). Catalysed by anthranilate synthase component I: DPM16_00810; anthranilate synthase component II: DPM16_00805.
Step 2: Anthranilate <=> N-(5-Phospho-D-ribosyl)anthranilate. N-(5-Phospho-D-ribosyl)anthranilate + Diphosphate <=> Anthranilate + 5-Phospho-alpha-D-ribose 1-diphosphate (R01073, EC 2.4.2.18). Catalysed by anthranilate phosphoribosyltransferase: trpD (DPM16_00800).
Step 3: N-(5-Phospho-D-ribosyl)anthranilate <=> 1-(2-Carboxyphenylamino)-1-deoxy-D-ribulose 5-phosphate (R03509, EC 5.3.1.24). Catalysed by phosphoribosylanthranilate isomerase: DPM16_03855.
Step 4: 1-(2-Carboxyphenylamino)-1-deoxy-D-ribulose 5-phosphate <=> Indoleglycerol phosphate. 1-(2-Carboxyphenylamino)-1-deoxy-D-ribulose 5-phosphate <=> Indoleglycerol phosphate + CO2 + H2O (R03508, EC 4.1.1.48). Catalysed by indole-3-glycerol phosphate synthase: DPM16_00795.
Step 5: Indoleglycerol phosphate <=> L-Tryptophan. L-Serine + Indoleglycerol phosphate <=> L-Tryptophan + D-Glyceraldehyde 3-phosphate + H2O (R02722, EC 4.2.1.20). Catalysed by tryptophan synthase alpha chain: DPM16_03865; tryptophan synthase beta chain: trpB (DPM16_03860).

Glyoxylate cycle (module M00012, complete in this genome):
Step 1: Acetyl-CoA + Oxaloacetate <=> Citrate. Citrate + CoA <=> Acetyl-CoA + H2O + Oxaloacetate (R00351, EC 2.3.3.1). Catalysed by citrate synthase: gltA (DPM16_03815).
Step 2: Citrate <=> cis-Aconitate. Citrate <=> cis-Aconitate + H2O (R01325, EC 4.2.1.3). Catalysed by aconitate hydratase 2 / 2-methylisocitrate dehydratase: DPM16_04170.
Step 3: cis-Aconitate <=> Isocitrate. Isocitrate <=> cis-Aconitate + H2O (R01900, EC 4.2.1.3). Catalysed by aconitate hydratase 2 / 2-methylisocitrate dehydratase: DPM16_04170.
Step 4: Isocitrate <=> Glyoxylate. Isocitrate <=> Succinate + Glyoxylate (R00479, EC 4.1.3.1). Catalysed by isocitrate/methylisocitrate lyase: DPM16_02695.
Step 5: Acetyl-CoA + Glyoxylate <=> (S)-Malate. (S)-Malate + CoA <=> Acetyl-CoA + H2O + Glyoxylate (R00472, EC 2.3.3.9). Catalysed by malate synthase: DPM16_03535.
Step 6: (S)-Malate <=> Oxaloacetate. (S)-Malate + NAD+ <=> Oxaloacetate + NADH + H+ (R00342, EC 1.1.1.37). Catalysed by malate dehydrogenase: DPM16_03780.

Threonine biosynthesis, aspartate => homoserine => threonine (module M00018, complete in this genome):
Step 1: L-Aspartate <=> 4-Phospho-L-aspartate. ATP + L-Aspartate <=> ADP + 4-Phospho-L-aspartate (R00480, EC 2.7.2.4). Catalysed by aspartate kinase: DPM16_04475.
Step 2: 4-Phospho-L-aspartate <=> L-Aspartate 4-semialdehyde. L-Aspartate 4-semialdehyde + Orthophosphate + NADP+ <=> 4-Phospho-L-aspartate + NADPH + H+ (R02291, EC 1.2.1.11). Catalysed by aspartate-semialdehyde dehydrogenase: asd (DPM16_03840).
Step 3: L-Aspartate 4-semialdehyde <=> L-Homoserine. L-Homoserine + NAD+ <=> L-Aspartate 4-semialdehyde + NADH + H+ (R01773, EC 1.1.1.3). Catalysed by homoserine dehydrogenase: DPM16_05680. Alternatively: L-Homoserine + NADP+ <=> L-Aspartate 4-semialdehyde + NADPH + H+ (R01775, EC 1.1.1.3). Catalysed by homoserine dehydrogenase: DPM16_05680.
Step 4: L-Homoserine <=> O-Phospho-L-homoserine. ATP + L-Homoserine <=> ADP + O-Phospho-L-homoserine (R01771, EC 2.7.1.39). Catalysed by homoserine kinase type II: DPM16_06490.
Step 5: O-Phospho-L-homoserine <=> L-Threonine. O-Phospho-L-homoserine + H2O <=> L-Threonine + Orthophosphate (R01466, EC 4.2.3.1). Catalysed by threonine synthase: DPM16_05675.

Pantothenate biosynthesis, valine/L-aspartate => pantothenate (module M00119, complete in this genome):
Step 1: L-Valine <=> 3-Methyl-2-oxobutanoic acid. Reaction R01214 (DPM16_06960), as in step 5 of module M00019.
Step 2: 3-Methyl-2-oxobutanoic acid <=> 2-Dehydropantoate. 5,10-Methylenetetrahydrofolate + 3-Methyl-2-oxobutanoic acid + H2O <=> Tetrahydrofolate + 2-Dehydropantoate (R01226, EC 2.1.2.11). Catalysed by 3-methyl-2-oxobutanoate hydroxymethyltransferase: panB (DPM16_06720).
Step 3: 2-Dehydropantoate <=> (R)-Pantoate. (R)-Pantoate + NADP+ <=> 2-Dehydropantoate + NADPH + H+ (R02472, EC 1.1.1.169). Catalysed by 2-dehydropantoate 2-reductase: DPM16_01030.
Step 4: New starting compound: L-Aspartate <=> beta-Alanine. L-Aspartate <=> beta-Alanine + CO2 (R00489, EC 4.1.1.11). Catalysed by aspartate 1-decarboxylase: DPM16_02620.
Step 5: (R)-Pantoate + beta-Alanine <=> Pantothenate. ATP + (R)-Pantoate + beta-Alanine <=> AMP + Diphosphate + Pantothenate (R02473, EC 6.3.2.1). Catalysed by pantoate--beta-alanine ligase: DPM16_02385.

Leucine biosynthesis, 2-oxoisovalerate => 2-oxoisocaproate (module M00432, complete in this genome):
Step 1: 3-Methyl-2-oxobutanoic acid + Acetyl-CoA <=> alpha-Isopropylmalate. alpha-Isopropylmalate + CoA <=> Acetyl-CoA + 3-Methyl-2-oxobutanoic acid + H2O (R01213, EC 2.3.3.13). Catalysed by 2-isopropylmalate synthase: DPM16_05125.
Step 2: alpha-Isopropylmalate <=> (2R,3S)-3-Isopropylmalate. alpha-Isopropylmalate <=> 2-Isopropylmaleate + H2O (R03968, EC 4.2.1.33). Catalysed by 3-isopropylmalate/(R)-2-methylmalate dehydratase large subunit: leuC (DPM16_03820); 3-isopropylmalate/(R)-2-methylmalate dehydratase small subunit: leuD (DPM16_03830). Then: (2R,3S)-3-Isopropylmalate <=> 2-Isopropylmaleate + H2O (R04001, EC 4.2.1.33). Catalysed by 3-isopropylmalate/(R)-2-methylmalate dehydratase large subunit: leuC; 3-isopropylmalate/(R)-2-methylmalate dehydratase small subunit: leuD.
Step 3: (2R,3S)-3-Isopropylmalate => 4-Methyl-2-oxopentanoate. (2R,3S)-3-Isopropylmalate + NAD+ <=> (2S)-2-Isopropyl-3-oxosuccinate + NADH + H+ (R04426, EC 1.1.1.85). Catalysed by 3-isopropylmalate dehydrogenase: leuB (DPM16_03835). Then: 4-Methyl-2-oxopentanoate + CO2 <=> (2S)-2-Isopropyl-3-oxosuccinate (R01652). Non-enzymatic.

dTDP-L-Rha biosynthesis, Glc-1P => dTDP-L-Rha (module M00793, complete in this genome):
Step 1: D-Glucose 1-phosphate <=> dTDP-glucose. dTTP + D-Glucose 1-phosphate <=> Diphosphate + dTDP-glucose (R02328, EC 2.7.7.24). Catalysed by glucose-1-phosphate thymidylyltransferase: rfbA (DPM16_01360).
Step 2: dTDP-glucose <=> dTDP-4-oxo-6-deoxy-D-glucose. dTDP-glucose <=> dTDP-4-oxo-6-deoxy-D-glucose + H2O (R06513, EC 4.2.1.46). Catalysed by dTDP-glucose 4,6-dehydratase: rfbB (DPM16_01350).
Step 3: dTDP-4-oxo-6-deoxy-D-glucose <=> dTDP-4-dehydro-beta-L-rhamnose (R06514, EC 5.1.3.13). Catalysed by dTDP-4-dehydrorhamnose 3,5-epimerase: rfbC (DPM16_01365), rfbC (DPM16_01670).
Step 4: dTDP-4-dehydro-beta-L-rhamnose <=> dTDP-L-rhamnose. dTDP-L-rhamnose + NADP+ <=> dTDP-4-dehydro-beta-L-rhamnose + NADPH + H+ (R02777, EC 1.1.1.133). Catalysed by dTDP-4-dehydrorhamnose reductase: rfbD (DPM16_01355).

Phenylalanine biosynthesis, chorismate => phenylpyruvate => phenylalanine (module M00024, complete in this genome):
Step 1: Chorismate <=> Prephenate (R01715, EC 5.4.99.5). Catalysed by chorismate mutase / prephenate dehydratase: DPM16_06115.
Step 2: Prephenate <=> Phenylpyruvate. Prephenate <=> Phenylpyruvate + H2O + CO2 (R01373, EC 4.2.1.51). Catalysed by chorismate mutase / prephenate dehydratase: DPM16_06115.
Step 3: Phenylpyruvate <=> L-Phenylalanine. L-Phenylalanine + 2-Oxoglutarate <=> Phenylpyruvate + L-Glutamate (R00694, EC 2.6.1.57, 2.6.1.9). Catalysed by histidinol-phosphate aminotransferase: DPM16_00580, DPM16_06110; aromatic-amino-acid transaminase: DPM16_02725.

Riboflavin biosynthesis, plants and bacteria, GTP => riboflavin/FMN/FAD (module M00125, partly present):
Step 1: GTP <=> 2,5-Diamino-6-(5-phospho-D-ribosylamino)pyrimidin-4(3H)-one. GTP + 4 H2O <=> Formate + 2,5-Diamino-6-(5-phospho-D-ribosylamino)pyrimidin-4(3H)-one + 2 Orthophosphate (R00425, EC 3.5.4.25). Catalysed by 3,4-dihydroxy 2-butanone 4-phosphate synthase / GTP cyclohydrolase II: ribB (DPM16_01415).
Step 2: 2,5-Diamino-6-(5-phospho-D-ribosylamino)pyrimidin-4(3H)-one <=> 5-Amino-6-(5'-phosphoribosylamino)uracil. 2,5-Diamino-6-(5-phospho-D-ribosylamino)pyrimidin-4(3H)-one + H2O <=> 5-Amino-6-(5'-phosphoribosylamino)uracil + Ammonia (R03459, EC 3.5.4.26). Catalysed by diaminohydroxyphosphoribosylaminopyrimidine deaminase / 5-amino-6-(5-phosphoribosylamino)uracil reductase: ribD (DPM16_01440).
Step 3: 5-Amino-6-(5'-phosphoribosylamino)uracil <=> 5-Amino-6-(5'-phospho-D-ribitylamino)uracil. 5-Amino-6-(5'-phospho-D-ribitylamino)uracil + NADP+ <=> 5-Amino-6-(5'-phosphoribosylamino)uracil + NADPH + H+ (R03458, EC 1.1.1.193). Catalysed by diaminohydroxyphosphoribosylaminopyrimidine deaminase / 5-amino-6-(5-phosphoribosylamino)uracil reductase: ribD.
Step 4: 5-Amino-6-(5'-phospho-D-ribitylamino)uracil <=> 5-Amino-6-(1-D-ribitylamino)uracil. Reaction R07280. No gene is listed for this step.
Step 5: New starting compound: D-Ribulose 5-phosphate <=> L-3,4-Dihydroxybutan-2-one 4-phosphate. D-Ribulose 5-phosphate <=> L-3,4-Dihydroxybutan-2-one 4-phosphate + Formate (R07281, EC 4.1.99.12). Catalysed by 3,4-dihydroxy 2-butanone 4-phosphate synthase / GTP cyclohydrolase II: ribB.
Step 6: 5-Amino-6-(1-D-ribitylamino)uracil + L-3,4-Dihydroxybutan-2-one 4-phosphate <=> 6,7-Dimethyl-8-(D-ribityl)lumazine. 5-Amino-6-(1-D-ribitylamino)uracil + L-3,4-Dihydroxybutan-2-one 4-phosphate <=> 6,7-Dimethyl-8-(D-ribityl)lumazine + 2 H2O + Orthophosphate (R04457, EC 2.5.1.78). Catalysed by 6,7-dimethyl-8-ribityllumazine synthase: DPM16_01410.
Step 7: 6,7-Dimethyl-8-(D-ribityl)lumazine <=> Riboflavin. 2 6,7-Dimethyl-8-(D-ribityl)lumazine <=> Riboflavin + 5-Amino-6-(1-D-ribitylamino)uracil (R00066, EC 2.5.1.9). Catalysed by riboflavin synthase: DPM16_01445.
Step 8: Riboflavin <=> FMN. ATP + Riboflavin <=> ADP + FMN (R00549, EC 2.7.1.26). Catalysed by riboflavin kinase / FMN adenylyltransferase: DPM16_06595.
Step 9: FMN <=> FAD. ATP + FMN <=> Diphosphate + FAD (R00161, EC 2.7.7.2). Catalysed by riboflavin kinase / FMN adenylyltransferase: DPM16_06595.

Ubiquinone biosynthesis, prokaryotes, chorismate (+ polyprenyl-PP) => ubiquinol (module M00117, partly present):
Step 1: Chorismate <=> 4-Hydroxybenzoate. 4-Hydroxybenzoate + Pyruvate <=> Chorismate (R01302, EC 4.1.3.40). Catalysed by chorismate lyase: DPM16_02435.
Step 2: 4-Hydroxybenzoate + all-trans-Polyprenyl diphosphate <=> 4-Hydroxy-3-polyprenylbenzoate. all-trans-Polyprenyl diphosphate + 4-Hydroxybenzoate <=> 4-Hydroxy-3-polyprenylbenzoate + Diphosphate (R05000, EC 2.5.1.39). Catalysed by 4-hydroxybenzoate polyprenyltransferase: DPM16_06815.
Step 3: 4-Hydroxy-3-polyprenylbenzoate <=> 2-Polyprenylphenol. Reaction R04985. No gene is listed for this step.
Step 4: 2-Polyprenylphenol <=> 2-Polyprenyl-6-hydroxyphenol. 2-Polyprenylphenol + NADPH + H+ + Oxygen <=> 2-Polyprenyl-6-hydroxyphenol + NADP+ + H2O (R08768, EC 1.14.13.240). Catalysed by 2-polyprenylphenol 6-hydroxylase: DPM16_00780.
Step 5: 2-Polyprenyl-6-hydroxyphenol <=> 2-Polyprenyl-6-methoxyphenol. 2-Polyprenyl-6-hydroxyphenol + S-Adenosyl-L-methionine <=> 2-Polyprenyl-6-methoxyphenol + S-Adenosyl-L-homocysteine (R08769, EC 2.1.1.222). Catalysed by 2-polyprenyl-6-hydroxyphenyl methylase / 3-demethylubiquinone-9 3-methyltransferase: DPM16_06135.
Step 6: 2-Polyprenyl-6-methoxyphenol <=> 2-Methoxy-6-all-trans-polyprenyl-1,4-benzoquinol. 2-Polyprenyl-6-methoxyphenol + Oxygen <=> 2-Methoxy-6-all-trans-polyprenyl-1,4-benzoquinol + H2O (R12658, EC 1.14.13.-). Catalysed by 2-octaprenyl-6-methoxyphenol hydroxylase: DPM16_07160.
Step 7: 2-Methoxy-6-all-trans-polyprenyl-1,4-benzoquinol <=> 5-Methoxy-2-methyl-3-(all-trans-polyprenyl)benzene-1,4-diol. S-Adenosyl-L-methionine + 2-Methoxy-6-all-trans-polyprenyl-1,4-benzoquinol <=> S-Adenosyl-L-homocysteine + 5-Methoxy-2-methyl-3-(all-trans-polyprenyl)benzene-1,4-diol (R09737, EC 2.1.1.201). Catalysed by demethylmenaquinone methyltransferase / 2-methoxy-6-polyprenyl-1,4-benzoquinol methylase: DPM16_07280.
Step 8: 5-Methoxy-2-methyl-3-(all-trans-polyprenyl)benzene-1,4-diol <=> 3-Demethylubiquinol. 5-Methoxy-2-methyl-3-(all-trans-polyprenyl)benzene-1,4-diol + Reduced acceptor + Oxygen <=> 3-Demethylubiquinol + Acceptor + H2O (R12067, EC 1.14.99.60). Catalysed by 3-demethoxyubiquinol 3-hydroxylase: DPM16_00860.
Step 9: 3-Demethylubiquinol <=> Ubiquinol. S-Adenosyl-L-methionine + 3-Demethylubiquinol <=> S-Adenosyl-L-homocysteine + Ubiquinol (R12657, EC 2.1.1.64). Catalysed by 2-polyprenyl-6-hydroxyphenyl methylase / 3-demethylubiquinone-9 3-methyltransferase: DPM16_06135.

C5 isoprenoid biosynthesis, non-mevalonate pathway (module M00096, partly present):
Step 1: D-Glyceraldehyde 3-phosphate + Pyruvate <=> 1-Deoxy-D-xylulose 5-phosphate. Pyruvate + D-Glyceraldehyde 3-phosphate <=> 1-Deoxy-D-xylulose 5-phosphate + CO2 (R05636, EC 2.2.1.7). Catalysed by 1-deoxy-D-xylulose-5-phosphate synthase: DPM16_06445.
Step 2: 1-Deoxy-D-xylulose 5-phosphate <=> 2-C-Methyl-D-erythritol 4-phosphate. 2-C-Methyl-D-erythritol 4-phosphate + NADP+ <=> 1-Deoxy-D-xylulose 5-phosphate + NADPH + H+ (R05688, EC 1.1.1.267). Catalysed by 1-deoxy-D-xylulose-5-phosphate reductoisomerase: DPM16_02935.
Step 3: 2-C-Methyl-D-erythritol 4-phosphate <=> 4-(Cytidine 5'-diphospho)-2-C-methyl-D-erythritol. 2-C-Methyl-D-erythritol 4-phosphate + CTP <=> 4-(Cytidine 5'-diphospho)-2-C-methyl-D-erythritol + Diphosphate (R05633, EC 2.7.7.60). Catalysed by 2-C-methyl-D-erythritol 4-phosphate cytidylyltransferase: DPM16_04225.
Step 4: 4-(Cytidine 5'-diphospho)-2-C-methyl-D-erythritol <=> 2-Phospho-4-(cytidine 5'-diphospho)-2-C-methyl-D-erythritol. 4-(Cytidine 5'-diphospho)-2-C-methyl-D-erythritol + ATP <=> 2-Phospho-4-(cytidine 5'-diphospho)-2-C-methyl-D-erythritol + ADP (R05634, EC 2.7.1.148). Catalysed by 4-diphosphocytidyl-2-C-methyl-D-erythritol kinase: DPM16_07390.
Step 5: 2-Phospho-4-(cytidine 5'-diphospho)-2-C-methyl-D-erythritol <=> 2-C-Methyl-D-erythritol 2,4-cyclodiphosphate. 2-Phospho-4-(cytidine 5'-diphospho)-2-C-methyl-D-erythritol <=> 2-C-Methyl-D-erythritol 2,4-cyclodiphosphate + CMP (R05637, EC 4.6.1.12). Catalysed by 2-C-methyl-D-erythritol 2,4-cyclodiphosphate synthase: DPM16_04220.
Step 6: 2-C-Methyl-D-erythritol 2,4-cyclodiphosphate <=> 1-Hydroxy-2-methyl-2-butenyl 4-diphosphate. 2-C-Methyl-D-erythritol 2,4-cyclodiphosphate + 2 Reduced ferredoxin <=> 1-Hydroxy-2-methyl-2-butenyl 4-diphosphate + H2O + 2 Oxidized ferredoxin (R08689, EC 1.17.7.1). Catalysed by (E)-4-hydroxy-3-methylbut-2-enyl-diphosphate synthase: ispG (DPM16_03485). Alternatively: 1-Hydroxy-2-methyl-2-butenyl 4-diphosphate + H2O + Oxidized flavodoxin <=> 2-C-Methyl-D-erythritol 2,4-cyclodiphosphate + Reduced flavodoxin (R10859, EC 1.17.7.3). Catalysed by (E)-4-hydroxy-3-methylbut-2-enyl-diphosphate synthase: ispG.
Step 7: 1-Hydroxy-2-methyl-2-butenyl 4-diphosphate <=> Isopentenyl diphosphate. 1-Hydroxy-2-methyl-2-butenyl 4-diphosphate + 2 Reduced ferredoxin + 2 H+ <=> Isopentenyl diphosphate + 2 Oxidized ferredoxin + H2O (R05884, EC 1.17.7.4). Catalysed by 4-hydroxy-3-methylbut-2-en-1-yl diphosphate reductase: DPM16_06555.
Step 8: Isopentenyl diphosphate <=> Dimethylallyl diphosphate. Reaction R01123. No gene is listed for this step.

Lysine biosynthesis, DAP aminotransferase pathway, aspartate => lysine (module M00527, partly present):
Step 1: L-Aspartate <=> 4-Phospho-L-aspartate. Reaction R00480 (DPM16_04475), as in step 1 of module M00018.
Step 2: 4-Phospho-L-aspartate <=> L-Aspartate 4-semialdehyde. Reaction R02291 (asd), as in step 2 of module M00018.
Step 3: L-Aspartate 4-semialdehyde <=> (2S,4S)-4-Hydroxy-2,3,4,5-tetrahydrodipicolinate. L-Aspartate 4-semialdehyde + Pyruvate <=> (2S,4S)-4-Hydroxy-2,3,4,5-tetrahydrodipicolinate + H2O (R10147, EC 4.3.3.7). Catalysed by 4-hydroxy-tetrahydrodipicolinate synthase: DPM16_04545, DPM16_06230.
Step 4: (2S,4S)-4-Hydroxy-2,3,4,5-tetrahydrodipicolinate <=> 2,3,4,5-Tetrahydrodipicolinate. 2,3,4,5-Tetrahydrodipicolinate + NAD+ + H2O <=> (2S,4S)-4-Hydroxy-2,3,4,5-tetrahydrodipicolinate + NADH + H+ (R04198, EC 1.17.1.8). Catalysed by 4-hydroxy-tetrahydrodipicolinate reductase: DPM16_01240. Alternatively: 2,3,4,5-Tetrahydrodipicolinate + NADP+ + H2O <=> (2S,4S)-4-Hydroxy-2,3,4,5-tetrahydrodipicolinate + NADPH + H+ (R04199, EC 1.17.1.8). Catalysed by 4-hydroxy-tetrahydrodipicolinate reductase: DPM16_01240.
Step 5: 2,3,4,5-Tetrahydrodipicolinate <=> LL-2,6-Diaminoheptanedioate. Reaction R07613. No gene is listed for this step.
Step 6: LL-2,6-Diaminoheptanedioate <=> meso-2,6-Diaminoheptanedioate (R02735, EC 5.1.1.7). Catalysed by diaminopimelate epimerase: DPM16_07815.
Step 7: meso-2,6-Diaminoheptanedioate <=> L-Lysine. meso-2,6-Diaminoheptanedioate <=> L-Lysine + CO2 (R00451, EC 4.1.1.20). Catalysed by diaminopimelate decarboxylase: lysA (DPM16_00465).

Ornithine-ammonia cycle (module M00978, partly present):
Step 1: Ammonia <=> L-Glutamine. Reaction R00253. No gene is listed for this step.
Step 2: L-Glutamine <=> Carbamoyl phosphate. 2 ATP + L-Glutamine + HCO3- + H2O <=> 2 ADP + Orthophosphate + L-Glutamate + Carbamoyl phosphate (R00575, EC 6.3.5.5). Catalysed by carbamoyl-phosphate synthase large subunit: carB (DPM16_04940); carbamoyl-phosphate synthase small subunit: DPM16_04945.
Step 3: Carbamoyl phosphate <=> L-Citrulline. Carbamoyl phosphate + L-Ornithine <=> Orthophosphate + L-Citrulline (R01398, EC 2.1.3.3). Catalysed by ornithine carbamoyltransferase: argF (DPM16_06655).
Step 4: L-Citrulline <=> N-(L-Arginino)succinate. ATP + L-Citrulline + L-Aspartate <=> AMP + Diphosphate + N-(L-Arginino)succinate (R01954, EC 6.3.4.5). Catalysed by argininosuccinate synthase: DPM16_06650.
Step 5: N-(L-Arginino)succinate <=> L-Arginine. N-(L-Arginino)succinate <=> Fumarate + L-Arginine (R01086, EC 4.3.2.1). Catalysed by argininosuccinate lyase: argH (DPM16_02420).
Step 6: L-Arginine <=> CO2 + Ammonia. Reaction R13308. No gene is listed for this step.

C10-C20 isoprenoid biosynthesis, bacteria (module M00364, partly present):
Step 1: Dimethylallyl diphosphate + Isopentenyl diphosphate <=> Geranyl diphosphate. Dimethylallyl diphosphate + Isopentenyl diphosphate <=> Diphosphate + Geranyl diphosphate (R01658, EC 2.5.1.1). Catalysed by farnesyl diphosphate synthase: DPM16_06450.
Step 2: Geranyl diphosphate + Isopentenyl diphosphate <=> trans,trans-Farnesyl diphosphate. Geranyl diphosphate + Isopentenyl diphosphate <=> Diphosphate + trans,trans-Farnesyl diphosphate (R02003, EC 2.5.1.10). Catalysed by farnesyl diphosphate synthase: DPM16_06450.
Step 3: trans,trans-Farnesyl diphosphate + Isopentenyl diphosphate <=> Geranylgeranyl diphosphate. Reaction R02061. No gene is listed for this step.

Further reactions:
trans,trans-Farnesyl diphosphate <=> Presqualene diphosphate. 2 trans,trans-Farnesyl diphosphate <=> Diphosphate + Presqualene diphosphate (R00702, EC 2.5.1.96). Catalysed by 4,4'-diapophytoene synthase: DPM16_01020.
Acetyl-CoA <=> Acetoacetyl-CoA. 2 Acetyl-CoA <=> CoA + Acetoacetyl-CoA (R00238, EC 2.3.1.9). Catalysed by acetyl-CoA C-acetyltransferase: DPM16_04240.
2-Phosphoglycolate <=> Glycolate. 2-Phosphoglycolate + H2O <=> Glycolate + Orthophosphate (R01334, EC 3.1.3.18). Catalysed by phosphoglycolate phosphatase: DPM16_05910.
Glycolate + Oxygen <=> Glyoxylate + Hydrogen peroxide (R00475, EC 1.1.3.15). Catalysed by glycolate dehydrogenase FAD-linked subunit: DPM16_06790; glycolate dehydrogenase FAD-binding subunit: DPM16_06795; glycolate dehydrogenase iron-sulfur subunit: DPM16_06800.
Glyoxylate + L-Glutamate <=> 2-Oxoglutarate + Glycine. Glycine + 2-Oxoglutarate <=> Glyoxylate + L-Glutamate (R00372, EC 2.6.1.44). Catalysed by alanine-glyoxylate transaminase / serine-glyoxylate transaminase / serine-pyruvate transaminase: DPM16_02180.
Glycine <=> L-Serine. 5,10-Methylenetetrahydrofolate + Glycine + H2O <=> Tetrahydrofolate + L-Serine (R00945, EC 2.1.2.1). Catalysed by glycine hydroxymethyltransferase: glyA (DPM16_01485).
L-Serine + Glyoxylate <=> Hydroxypyruvate + Glycine (R00588, EC 2.6.1.45). Catalysed by alanine-glyoxylate transaminase / serine-glyoxylate transaminase / serine-pyruvate transaminase: DPM16_02180.
Hydroxypyruvate <=> D-Glycerate. D-Glycerate + NAD+ <=> Hydroxypyruvate + NADH + H+ (R01388, EC 1.1.1.81). Catalysed by glyoxylate/hydroxypyruvate/2-ketogluconate reductase: DPM16_05945.
Hydroxypyruvate <=> D-Glycerate. D-Glycerate + NADP+ <=> Hydroxypyruvate + NADPH + H+ (R01392, EC 1.1.1.79, 1.1.1.81). Catalysed by glyoxylate/hydroxypyruvate/2-ketogluconate reductase: DPM16_05945.
